Taurine and hypotaurine metabolism in Clostridium botulinum (strain Okra / Type B1)
Subsystem of Path2Models BMID000000140671, a genome-scale metabolic model of Clostridium botulinum (strain Okra / Type B1). It holds 5 reactions and 14 genes.
The model assigns no subsystems; reactions are grouped by the KEGG pathway of their KEGG reaction, so a group may be only a fragment of its pathway. Arrows are two-way because the pipeline did not curate directions.

- H2O + NAD(+) + L-glutamate ⇌ H(+) + NADH(2-) + NH4(+) + 2-oxoglutarate in the intracellular. L-glutamate:NAD+ oxidoreductase (deaminating) (EC 1.4.1.2, 1.4.1.3, 1.4.1.4), encoded by CLD_2829 or CLD_1219 or CLD_2242 or CLD_2836 or CLD_2910 or CLD_3552 or MetaCyc_GCNI_1784_MONOMER. KEGG R00243.
- CoA + acetyl phosphate(2-) ⇌ acetyl-CoA(4-) + phosphate in the intracellular. acetyl-CoA:phosphate acetyltransferase (EC 2.3.1.8), encoded by CLD_2180 or CLD_2534 or MetaCyc_GCNI_3186_MONOMER or MetaCyc_GCNI_2429_MONOMER. KEGG R00230.
- H(+) + L-cysteate(1-) ⇌ CO(2) + taurine in the intracellular. 3-Sulfo-L-alanine carboxy-lyase (taurine-forming) (EC 4.1.1.-, 4.1.1.15, 4.1.1.29), encoded by CLD_2710. KEGG R01682.
- H(+) + 3-sulfino-L-alanine ⇌ CO(2) + hypotaurine zwitterion in the intracellular. 3-Sulfino-L-alanine carboxy-lyase (EC 4.1.1.15, 4.1.1.29), encoded by CLD_2710. KEGG R02466.
- acetyl phosphate(2-) + ADP ⇌ acetate + ATP in the intracellular. ATP:acetate phosphotransferase (EC 2.7.2.1, 2.7.2.15), encoded by CLD_2181 or MetaCyc_GCNI_2428_MONOMER. KEGG R00315.